Inorganic Ion Transport and Metabolism in an organism or community that the file does not name
Subsystem of YK0002 (franciscozorrilla/melanie_screen_GEMs), a genome-scale metabolic model of an organism or community that the file does not name. It holds 21 reactions and 24 genes.
The model file names no subsystems; reactions are grouped by the subsystem or pathway that their identifiers have in BiGG, VMH, KEGG or MetaCyc, so a group may be only a fragment of its pathway.

1. Cadmium (+2) transport in via permease (no H+) (CD2tpp)
   Cadmium [periplasm] → Cadmium [cytosol]

2. Chloride transport out via proton antiport (2:1) (periplasm) (CLt3_2pp)
   H+ [cytosol] + 2 Chloride [periplasm] → 2 Chloride [cytosol] + H+ [periplasm]
   Genes: NZ_CP030105_1_297

3. Cuprous Oxidase (Cu+1) (CU1Opp), EC 1.16.3
   4 Cu+ + 4 H+ + O2 → 4 Cu2+ + 2 H2O  (periplasm)
   Genes: NZ_CP030105_1_2978

4. Copper (Cu+2) ABC transporter (periplasm) (CU2abcpp), EC 3.6.3.4
   ATP [cytosol] + Cu2+ [cytosol] + H2O [cytosol] → ADP [cytosol] + H+ [cytosol] + Phosphate [cytosol] + Cu2+ [periplasm]
   Genes: NZ_CP030105_1_2168

5. Iron (II) transport via ABC system (periplasm) (FE2abcpp)
   ATP [cytosol] + H2O [cytosol] + Fe2+ [periplasm] → ADP [cytosol] + Fe2+ [cytosol] + H+ [cytosol] + Phosphate [cytosol]
   Genes: NZ_CP030105_1_478

6. Ferroxidase (FEROpp), EC 1.16.3.1
   4 Fe2+ + 4 H+ + O2 → 4 Fe3+ + 2 H2O  (periplasm)
   Genes: NZ_CP030105_1_2978

7. Iron (III) transport via ABC system (periplasm to cytoplasm) (FE3abcpp), EC 3.6.3.30
   ATP [cytosol] + H2O [cytosol] + Fe3+ [periplasm] → ADP [cytosol] + Fe3+ [cytosol] + H+ [cytosol] + Phosphate [cytosol]
   Genes: NZ_CP030105_1_1167

8. Magnesium (Mg+2) ABC transporter (ubtake, periplasm) (MG2uabcpp), EC 3.6.3.2
   ATP [cytosol] + H2O [cytosol] + Magnesium [periplasm] → ADP [cytosol] + H+ [cytosol] + Magnesium [cytosol] + Phosphate [cytosol]
   Genes: NZ_CP030105_1_151

9. Manganese Mn2 transport via ABC system periplasm (MNabc_1), EC 3.6.3.35
   ATP [cytosol] + H2O [cytosol] + Mn2+ [periplasm] → ADP [cytosol] + H+ [cytosol] + Mn2+ [cytosol] + Phosphate [cytosol]
   Genes: NZ_CP030105_1_2139 or NZ_CP030105_1_72

10. Sodium transport out via proton antiport (cytoplasm to periplasm) (NAt3pp)
   Sodium [cytosol] + H+ [periplasm] → H+ [cytosol] + Sodium [periplasm]
   Genes: NZ_CP030105_1_2564 or NZ_CP030105_1_64

11. Ammonia reversible transport (periplasm) (NH4tpp)
   Ammonium [periplasm] ⇌ Ammonium [cytosol]
   Genes: NZ_CP030105_1_2973 (can also be spontaneous)

12. Nickel transport via ABC system (uptake, periplasm) (NI2uabcpp), EC 3.6.3.24
   ATP [cytosol] + H2O [cytosol] + Nickel [periplasm] → ADP [cytosol] + H+ [cytosol] + Nickel [cytosol] + Phosphate [cytosol]
   Genes: NZ_CP030105_1_2853 or (NZ_CP030105_1_2752 and NZ_CP030105_1_2754)

13. O2 transport via diffusion (periplasm) (O2tpp)
   O2 [periplasm] ⇌ O2 [cytosol]
   Genes: none (spontaneous)

14. Phosphate transport via ABC system (uptake, periplasm) (PIuabcpp), EC 3.6.3.27
   ATP [cytosol] + H2O [cytosol] + Phosphate [periplasm] → ADP [cytosol] + H+ [cytosol] + 2 Phosphate [cytosol]
   Genes: NZ_CP030105_1_252

15. Thiosulfate transport via ABC system (periplasm) (TSULabcpp), EC 3.6.3.25
   ATP [cytosol] + H2O [cytosol] + Thiosulfate [periplasm] → ADP [cytosol] + H+ [cytosol] + Phosphate [cytosol] + Thiosulfate [cytosol]
   Genes: NZ_CP030105_1_1167 or NZ_CP030105_1_1516 or NZ_CP030105_1_730

16. Cobalt (Co+2) ABC transporter (periplasm) (COBALT2abcpp)
   ATP [cytosol] + Co2+ [cytosol] + H2O [cytosol] → ADP [cytosol] + H+ [cytosol] + Phosphate [cytosol] + Co2+ [periplasm]
   Genes: NZ_CP030105_1_2460

17. Cobalt II transport via ABC system periplasm I (Cobalt2abcppI)
   ATP [cytosol] + H2O [cytosol] + Co2+ [periplasm] → ADP [cytosol] + Co2+ [cytosol] + H+ [cytosol] + Phosphate [cytosol]
   Genes: NZ_CP030105_1_2853

18. Potassium transport in via proton symport (periplasm) (Kt2pp)
   H+ [periplasm] + Potassium [periplasm] → H+ [cytosol] + Potassium [cytosol]
   Genes: NZ_CP030105_1_106 or NZ_CP030105_1_2348

19. Potassium transport out via proton antiport (periplasm) (Kt3pp)
   Potassium [cytosol] + H+ [periplasm] → H+ [cytosol] + Potassium [periplasm]
   Genes: NZ_CP030105_1_64

20. Zinc (Zn+2) ABC transporter, efflux (periplasm) (ZN2abcpp), EC 3.6.3.5
   ATP [cytosol] + H2O [cytosol] + Zinc [cytosol] → ADP [cytosol] + H+ [cytosol] + Phosphate [cytosol] + Zinc [periplasm]
   Genes: NZ_CP030105_1_2386

21. Zinc (Zn+2) transport via ABC system (periplasm) (ZNabcpp), EC 3.6.3.5
   ATP [cytosol] + H2O [cytosol] + Zinc [periplasm] → ADP [cytosol] + H+ [cytosol] + Phosphate [cytosol] + Zinc [cytosol]
   Genes: NZ_CP030105_1_2054 or NZ_CP030105_1_231 or NZ_CP030105_1_72 or (NZ_CP030105_1_71 and NZ_CP030105_1_72)